Tryptophan metabolism in Desulfurococcus amylolyticus 1221n
Subsystem of KBase model GCF_000020905.1, a genome-scale metabolic model of Desulfurococcus amylolyticus 1221n. It holds 4 reactions.
The model file names no subsystems; reactions are grouped by the subsystem or pathway that their identifiers have in BiGG, VMH, KEGG or MetaCyc, so a group may be only a fragment of its pathway.

reaction | equation | compartment | EC | gene rule | PMID
rxn01437_c0: N-Formyl-L-kynurenine amidohydrolase | Formate + H+ + L-Kynurenine -> H2O + N-Formylkynurenine | cytosol | 3.5.1.9 | - | -
rxn00478_c0: L-tryptophan:oxygen 2,3-oxidoreductase (decyclizing) | N-Formylkynurenine -> O2 + L-Tryptophan | cytosol | 1.13.11.11, 1.13.11.52 | - | -
rxn02989_c0: rxn02989 | H2O + Quinolinate -> 2-Amino-3-carboxymuconate semialdehyde | cytosol | - | - | -
rxn01927_c0: 3-Hydroxyanthranilate:oxygen 3,4-oxidoreductase (decyclizing) | H+ + 2-Amino-3-carboxymuconate semialdehyde -> O2 + 3-Hydroxyanthranilate | cytosol | 1.13.11.6 | - | -